One carbon pool by folate in Heliobacterium modesticaldum (strain ATCC 51547 / Ice1)
Subsystem of Path2Models BMID000000140394, a genome-scale metabolic model of Heliobacterium modesticaldum (strain ATCC 51547 / Ice1). It holds 23 reactions and 20 genes.
The model assigns no subsystems; reactions are grouped by the KEGG pathway of their KEGG reaction, so a group may be only a fragment of its pathway. Arrows are two-way because the pipeline did not curate directions.

reaction | equation | compartment | EC | gene rule | PMID
MNXR2619_i: 5,10-Methylenetetrahydrofolate:glycine hydroxymethyltransferase | (6R)-5,10-methylenetetrahydrofolate + H2O + glycine <-> L-serine + (6S)-5,6,7,8-tetrahydrofolate | intracellular | 2.1.2.1 | HM1_1090 or MetaCyc_GI46_879_MONOMER | -
MNXR2551_i: 10-Formyltetrahydrofolate:5'-phosphoribosylglycinamide formyltransferase | H(+) + N(2)-formyl-N(1)-(5-phospho-D-ribosyl)glycinamide(2-) + (6S)-5,6,7,8-tetrahydrofolate <-> 10-formyltetrahydrofolate(2-) + N(1)-(5-phospho-D-ribosyl)glycinamide(1-) | intracellular | 2.1.2.2 | HM1_3107 or HM1_0672 or HM1_3106 or MetaCyc_GI46_3120_MONOMER | -
MNXR588_i: 10-Formyltetrahydrofolate:5'-phosphoribosyl-5-amino-4-imidazolecarboxamide formyltransferase | 10-formyltetrahydrofolate(2-) + 5-amino-1-(5-phospho-D-ribosyl)imidazole-4-carboxamide(2-) <-> 5-formamido-1-(5-phospho-D-ribosyl)imidazole-4-carboxamide(2-) + (6S)-5,6,7,8-tetrahydrofolate | intracellular | 2.1.2.3 | HM1_3106 or HM1_0672 or HM1_3107 or MetaCyc_GI46_3119_MONOMER | -
MNXR3495_i: 5-Methyltetrahydrofolate:L-homocysteine S-methyltransferase | L-methionine zwitterion + (6S)-5,6,7,8-tetrahydrofolate <-> homocysteine zwitterion + 5-methyltetrahydrofolate(2-) | intracellular | 2.1.1.13, 2.1.1.14 | HM1_1721 or HM1_2499 or MetaCyc_GI46_2515_MONOMER | -
MNXR3645_i: 5-methyltetrahydrofolate:NADP+ oxidoreductase | H(+) + (6R)-5,10-methylenetetrahydrofolate + NADPH <-> 5-methyltetrahydrofolate(2-) + NADP(+) | intracellular | 1.5.1.20, 1.7.99.5 | HM1_1450 | -
MNXR3644_i: 5-methyltetrahydrofolate:NAD+ oxidoreductase | H(+) + NADH(2-) + (6R)-5,10-methylenetetrahydrofolate <-> 5-methyltetrahydrofolate(2-) + NAD(+) | intracellular | 1.5.1.20 | HM1_1450 or MetaCyc_GI46_1443_MONOMER | -
MNXR8683_i: 5-methyltetrahydrofolate:ferredoxin oxidoreductase | 2 H(+) + 2 reduced ferredoxin + (6R)-5,10-methylenetetrahydrofolate <-> 2 oxidized ferredoxin + 5-methyltetrahydrofolate(2-) | intracellular | 1.5.7.1 | HM1_1450 or MetaCyc_GI46_1443_MONOMER | -
MNXR15078_i: Trimethylsulfonium:tetrahydrofolate N-methyltransferase | H(+) + 5-methyltetrahydrofolate(2-) + dimethyl sulfide <-> trimethylsulfonium + (6S)-5,6,7,8-tetrahydrofolate | intracellular | 2.1.1.19 | - | -
MNXR15637_i: R04326 | H2O + N(1)-(5-phospho-D-ribosyl)glycinamide(1-) + (6R)-5,10-methenyltetrahydrofolate <-> 2 H(+) + N(2)-formyl-N(1)-(5-phospho-D-ribosyl)glycinamide(2-) + (6S)-5,6,7,8-tetrahydrofolate | intracellular | 2.1.2.2 | HM1_3107 | -
MNXR55425_i: 10-Formyltetrahydrofolate:L-methionyl-tRNA N-formyltransferase | (6S)-5,6,7,8-tetrahydrofolate + N-formylmethionyl-tRNA(fMet) <-> 10-formyltetrahydrofolate(2-) + Met-tRNA(Met) | intracellular | 2.1.2.9 | HM1_2133 | -
MNXR3641_i: 5,10-Methenyltetrahydrofolate 5-hydrolase (decyclizing) | H2O + (6R)-5,10-methenyltetrahydrofolate <-> H(+) + 10-formyltetrahydrofolate(2-) | intracellular | 3.5.4.9, 6.3.4.3 | HM1_1888 or MetaCyc_GI46_1881_MONOMER | -
MNXR2319_i: Formate:tetrahydrofolate ligase (ADP-forming) | ATP + formate + (6S)-5,6,7,8-tetrahydrofolate <-> 10-formyltetrahydrofolate(2-) + ADP + phosphate | intracellular | 3.5.4.9, 6.3.4.3 | HM1_0672 or HM1_3106 or HM1_3107 or MetaCyc_GI46_1297_MONOMER | -
MNXR2317_i: 10-Formyltetrahydrofolate amidohydrolase | H2O + 10-formyltetrahydrofolate(2-) <-> H(+) + formate + (6S)-5,6,7,8-tetrahydrofolate | intracellular | 3.5.1.10 | - | -
MNXR14750_i: 5,10-Methylenetetrahydrofolate:D-alanine 2-hydroxymethyltransferase | D-alanine zwitterion + (6R)-5,10-methylenetetrahydrofolate + H2O <-> 2-methylserine zwitterion + (6S)-5,6,7,8-tetrahydrofolate | intracellular | 2.1.2.7 | HM1_1090 | -
MNXR55550_i: S-aminomethyldihydrolipoylprotein:(6S)-tetrahydrofolate aminomethyltransferase (ammonia-forming) | NH4(+) + dihydrolipoylprotein + (6R)-5,10-methylenetetrahydrofolate <-> (6S)-5,6,7,8-tetrahydrofolate + S(8)-aminomethyldihydrolipoylprotein | intracellular | 2.1.2.10 | HM1_1090 | -
MNXR6198_i: 5-Formiminotetrahydrofolate:glycine N-formiminotransferase | glycine + 5-formimidoyltetrahydrofolate(2-) <-> N-formimidoylglycine zwitterion + (6S)-5,6,7,8-tetrahydrofolate | intracellular | 2.1.2.4 | MetaCyc_GI46_854_MONOMER | -
MNXR1561_i: 5,6,7,8-tetrahydrofolate:NADP+ oxidoreductase | H(+) + dihydrofolate(2-) + NADPH <-> NADP(+) + (6S)-5,6,7,8-tetrahydrofolate | intracellular | 1.5.1.3 | MetaCyc_GI46_1880_MONOMER | -
MNXR3642_i: 5,10-methylenetetrahydrofolate:NADP+ oxidoreductase | (6R)-5,10-methylenetetrahydrofolate + NADP(+) <-> (6R)-5,10-methenyltetrahydrofolate + NADPH | intracellular | 1.5.1.5 | HM1_1888 or MetaCyc_GI46_1880_MONOMER | -
MNXR55443_i: 5-Formyltetrahydrofolate cyclo-ligase (ADP-forming) | H(+) + ATP + 5-Formyltetrahydrofolate <-> H(+) + (6R)-5,10-methenyltetrahydrofolate + ADP + phosphate | intracellular | 6.3.3.2 | HM1_1741 | -
MNXR3643_i: 5,10-methylenetetrahydrofolate:NAD+ oxidoreductase | (6R)-5,10-methylenetetrahydrofolate + NAD(+) <-> NADH(2-) + (6R)-5,10-methenyltetrahydrofolate | intracellular | 1.5.1.15, 1.5.1.5 | HM1_1888 or MetaCyc_GI46_1880_MONOMER | -
MNXR2315_i: 5-Formiminotetrahydrofolate ammonia-lyase (cyclizing) | 2 H(+) + 5-formimidoyltetrahydrofolate(2-) <-> NH4(+) + (6R)-5,10-methenyltetrahydrofolate | intracellular | 4.3.1.4 | MetaCyc_GI46_1881_MONOMER | -
MNXR16754_i: 5,10-methylenetetrahydrofolate,NADPH:dUMP C-methyltransferase | H(+) + (6R)-5,10-methylenetetrahydrofolate + dUMP + NADPH <-> dTMP + NADP(+) + (6S)-5,6,7,8-tetrahydrofolate | intracellular | 2.1.1.148 | MetaCyc_GI46_944_MONOMER | -
MNXR5095_i: 5,10-Methylenetetrahydrofolate:dUMP C-methyltransferase | (6R)-5,10-methylenetetrahydrofolate + dUMP <-> dTMP + dihydrofolate(2-) | intracellular | 2.1.1.45 | - | -

Genes: HM1_3107, HM1_0672, HM1_3106, MetaCyc_GI46_3120_MONOMER, MetaCyc_GI46_3119_MONOMER, HM1_1090, MetaCyc_GI46_879_MONOMER, HM1_1721, HM1_2499, MetaCyc_GI46_2515_MONOMER, HM1_1450, MetaCyc_GI46_1443_MONOMER, HM1_1888, MetaCyc_GI46_1881_MONOMER, MetaCyc_GI46_1880_MONOMER, HM1_1741, HM1_2133, MetaCyc_GI46_1297_MONOMER, MetaCyc_GI46_854_MONOMER, MetaCyc_GI46_944_MONOMER